One subsystem of Generated by homology with MetaCyc database (JunGeng/Microbiota-D3), a genome-scale metabolic model of Dorea longicatena DSM 13814: 3 reactions and 3 genes.

1. pyrroline-5-carboxylate reductase;PCA reductase, EC 1.5.1.2
   (S)-1-pyrroline-5-carboxylate + NADH-P-OR-NOP + 2 H+ => NAD(P)+ + L-proline  (system)
   Genes: proC

2. ornithine aminotransferase;ornithine delta-transaminase;ornithine delta-aminotransferase;ornithine-delta-aminotransferase, EC 2.6.1.13
   2-oxoglutarate + L-ornithine <=> L-glutamate + L-glutamate-5-semialdehyde  (system)
   Genes: NQ508_RS07500

3. L-ornithine carbamoyltransferase;ornithine carbamoyltransferase, catabolic, EC 2.1.3.3
   carbamoyl phosphate + L-ornithine <=> L-citrulline + H+ + phosphate  (system)
   Genes: argF

Genes: proC, NQ508_RS07500, argF

Subsystem: L-proline biosynthesis II (from arginine)